Exchange and demand reactions in Escherichia coli BL21 (genome 511693.15)
Subsystem of BiGGr 511693_15, a genome-scale metabolic model of Escherichia coli BL21 (genome 511693.15). It holds 337 reactions.

Boundary reactions, extracellular space, both ways: hydrogenphosphate; carbon dioxide; iron(3+); hydron; manganese(2+); iron(2+); D-glucopyranose; zinc(2+); magnesium(2+); cob(I)alamin(1-); calcium(2+); nickel(2+); copper(2+); selenate; cobalt(2+); water; molybdate; sulfate; ammonium; potassium(1+); sodium(1+); chloride; dioxygen; tungstate; selenite(2-).

Boundary reactions, extracellular space, leaves the system: L-methionine; L-methionine (S)-S-oxide; N-acetyl-D-glucosamine; cellobiose; (R)-carnitine; hypoxanthine; L-isoleucine zwitterion; choline; (S)-lactate; L-leucine zwitterion; D-gluconate; nitrate; L-ornithinium(1+); L-glutamine; L-proline; glycerol; D-mannopyranose; adenine; gamma-aminobutyric acid; acetate; 2-oxoglutarate(2-); L-alanine; L-argininium(1+); L-aspartate(1-); pyruvate; succinate(2-); thymidine; D-ribofuranose; L-tyrosine; cytidine; 2'-deoxycytidine; fumarate(2-); D-glucitol; L-glutamate(1-); guanine; biotinate; 1,4-butanediammonium; spermidine(3+); thymine; xanthosine; 1-(5-hydroxy-2-oxo-2,3-dihydroimidazol-4-yl)urea; uracil; L-valine zwitterion; 7H-xanthine; 2'-deoxyguanosine; aldehydo-L-arabinose; beta-D-fructofuranose; alpha-D-galactose; D-xylopyranose; 2'-deoxyuridine; formate; glycine; dihydrogen; L-lysinium(1+); L-serine; thiamine(1+); L-tryptophan zwitterion; 2'-deoxyinosine; FMN; glutathione disulfide(2-); trimethylamine N-oxide; acetaldehyde; melibiose; sucrose; alpha,alpha-trehalose; palmitoleate; (R)-lactate; myristoleate; hydrogen sulfide; glutathionate(1-); meso-2,6-diaminopimelic acid dizwitterion; N-acetyl-beta-neuraminate; adenosine 5'-monophosphate(2-); dihydroxyacetone; alpha-L-fucose; D-Methionine; L-tartrate(2-); taurine; Maltopentaose; D-glyceraldehyde; D-glucopyranuronate; NMN(-); carbamimidic acid; beta-D-fructofuranose 6-phosphate(2-); L-rhamnopyranose; tetradecanoate; glycolate; D-glucopyranose 6-phosphate(2-); 2-dehydro-3-deoxy-D-gluconate; S-methyl-L-methionine; galactarate(2-); L-idonate; 3H-indole; trans-3-coumarate; acetoacetate; N-acetyl-D-mannosamine; aldehydo-D-galacturonate; adenosine; inosine; sn-glycerol 3-phosphate(2-); butyrate; lactose; octadecanoate; nicotinate; 2'-deoxyadenosine; D-serine; alpha-D-glucosamine 6-phosphate(1-); cadaverine(2+); oleate; cyanate; D-galactonate; glycine betaine; sulfite; L-ascorbic acid; beta-alanine; agmatinium(2+); myo-inositol hexakisphosphate(12-); hydrogenphosphite; hexanoate; L-lyxopyranose; N-Acetylmuramate; decanoate; aldehydo-D-allose; octanoate; 4-(trimethylammonio)butanoate; L-xylulose; GDP(3-); GTP(4-); trimethylammonium; D-fructofuranuronate; Maltotriose; cobinamide; Aerobactin; Coprogen; methane; cobamamide; propionate; nitric oxide; Flavin adenine dinucleotide oxidized; methanol; Fe(III)dicitrate; Fe(III)hydroxamate; Ferrichrome; Fe-enterobactin; Generic ferrioxamine-Fe-III; 3'-AMP(2-); guanosine 3'-monophosphate(2-); 3'-UMP(2-); D-glycerate; (enterobacterial common antigen)x4 core oligosaccharide lipid A.

Boundary reactions, extracellular space, leaves the system: (R)-malate(2-); mercury(2+); ferroheme b(2-); methanesulfonate; 2',3'-cyclic AMP(1-); 2',3'-cyclic GMP(1-); 2',3'-cyclic UMP(1-); sulfonatoacetate; butane-1-sulfonate; ethanesulfonate; tyraminium; IMP(2-); Fe(III)hydoxamate, unloaded; 2,3-diaminopropionate; cadmium(2+); enterobactin; Ferrichrome minus Fe(III); L-cysteinylglycine zwitterion; N,N'-diacetylchitobiose; guanosine 5'-monophosphate(2-); hydrogen peroxide; uridine 5'-monophosphate(2-); pyridoxaminium(1+); fructosyllysine(1+); Phosphoethanolamine KDO(2)-lipid (A); Hepta-acylated core oligosaccharide lipid A (E. coli); ethanolaminium(1+); hexadecanoate; D-glucarate(2-); D-alanine; D-mannitol; maltose; (R)-pantothenate; L-asparagine; citrate(3-); (S)-malate(2-); nitrite; 2-ammonio-2-deoxy-D-glucopyranose; myo-inositol; L-phenylalanine zwitterion; L-threonine zwitterion; uridine; dodecanoate; D-ribofuranose 5-phosphate(2-); glycerol 2-phosphate(2-); Hepta-acylated KDO(2)-lipid (A); cytidine 5'-monophosphate(2-); Maltohexaose; cytosine; ethanol; glycerophosphatidylethanolamine; phenylacetaldehyde; L-histidine zwitterion; dimethyl sulfoxide; (S)-propane-1,2-diol; 3-phenylpropionate; N-acetyl-alpha-D-glucosamine 1-phosphate(2-); galactitol; 1-phosphonato-alpha-D-glucuronate(3-); O-phosphonato-L-threonine(2-); formaldehyde; pyridoxine; N-acetyl-alpha-D-galactosamine; sulfur dioxide; dimethyl sulfide; N-acetyl-alpha-D-galactosamine 1-phosphate(2-); hydrogen cyanide; O(4)-phosphonatotyrosine(2-); UDP-N-acetyl-alpha-D-glucosamine(2-); UDP-N-acetyl-alpha-D-galactosamine(2-); UDP-alpha-D-glucose(2-); UDP-alpha-D-galactose(2-); UDP-alpha-D-glucuronate(3-); 1,4-alpha-D-glucan; O-phosphonato-L-serine(2-); 5'-xanthylate(2-); 2'-deoxyadenosine 5'-monophosphate(2-); 2'-deoxyinosine 5'-phosphate(2-); isethionate; arsenite(3-); thiocyanate; Ferric 2,3-dihydroxybenzoylserine; Ferroxamine minus Fe(3); choline alfoscerate; sn-glycero-3-phosphoglycerol(1-); 1-(sn-glycero-3-O-phosphonato)-1D-myo-inositol; sn-glycero-3-phosphoserine(1-); 2-phenylethanaminium; 3,4-dihydroxyphenylacetaldehyde; L-cysteine zwitterion; guanosine; orotate; 2-(alpha-D-mannosyl)-D-glycerate; L-methionine (R)-S-oxide; 2'-deoxyguanosine 5'-monophosphate(2-); (4-hydroxyphenyl)acetaldehyde; 3-(3-hydroxyphenyl)propanoate; alpha-D-mannose 6-phosphate(2-); Thiosulfate; dinitrogen oxide; Maltotetraose; D-alanyl-D-alanine zwitterion; dTMP(2-); (R)-lipoic acid; pyridoxal; D-glucopyranose 1-phosphate(2-); L-prolinylglycine zwitterion; beta-D-galactose; dUMP(2-); (R)-propane-1,2-diol; superoxide; alpha-D-galactose 1-phosphate(2-); 2'-deoxycytosine 5'-monophosphate(2-); 2',3'-cyclic CMP(1-); 3'-CMP(2-); 7H-purine-2,6,8-triol; shikimate; Coprogen unloaded (no Fe(III)); silver(1+); D-cysteine zwitterion; O-acetyl-L-serine; copper(1+); aerobactinate(3-); dopaminium(1+); D-tartrate(2-); L-galactonate; L-homoserine; (S)-carnitine; L-alanine-D-glutamate-meso-2,6-diaminoheptanedioate-D-alanine; 5-dehydro-D-gluconate; L-alanine-D-glutamate-meso-2,6-diaminoheptanedioate; psicosyllysine(1+); N-Acetyl-D-glucosamine(anhydrous)N-Acetylmuramic acid; propanal; L-alanyl-D-glutamate(1-); S-methyl-5-thio-D-ribofuranose; L-alanyl-L-glutamate(1-); tetracycline zwitterion; minocycline zwitterion; hydroquinone O-beta-D-glucopyranoside; D-xylonate; (2R,4S)-2-methyltetrahydrofuran-2,3,3,4-tetrol; doxorubicin; 3-sulfopropanediol(1-); caesium(1+); Fusidic acid; methylphosphonate(1-); chloramphenicol; novobiocin; 2-deoxy-D-glucopyranose.

Boundary reactions, extracellular space, leaves the system: 6-sulfo-alpha-D-quinovose(1-); N-(4-aminobenzoyl)-L-glutamate; rifampicin; 1-O-methyl-Beta-D-glucuronate; (-)-quinic acid; 3-hydroxypropionate.

Boundary reactions, cytosol, leaves the system: S-adenosyl-4-methylthio-2-oxobutanoate; 5-deoxy-D-ribose; oxamate; ammonioacetaldehyde; p-cresol; (2R,4S)-2-methyltetrahydrofuran-2,3,3,4-tetrol.